Methylglyoxal Metabolism in Saccharomyces cerevisiae S288C
Subsystem of 160422_test (tlawrence3/Tasmanian-Devil), a genome-scale metabolic model of Saccharomyces cerevisiae S288C. It holds 3 reactions and 2 genes.
The model file names no subsystems; reactions are grouped by the subsystem or pathway that their identifiers have in BiGG, VMH, KEGG or MetaCyc, so a group may be only a fragment of its pathway.

reaction | equation | compartment | EC | gene rule | PMID
Methylglyoxal synthase | Dihydroxyacetone_phosphate → Methylglyoxal + Phosphate | cytosol | 4.2.3.3 | - | -
Lactoylglutathione lyase | Reduced_glutathione + Methylglyoxal → R S Lactoylglutathione | cytosol | 4.4.1.5 | GLO1 [YML004C] | -
Hydroxyacylglutathione hydrolase | H2O + R S Lactoylglutathione → Reduced_glutathione + H + D_Lactate | cytosol | 3.1.2.6 | GLO2 [YDR272W] | -

Genes: GLO2, GLO1